One subsystem of AGORA2 Salmonella enterica subsp enterica serovar Agona str 20 H 06, a genome-scale metabolic model of Salmonella enterica subsp enterica serovar Agona str 20 H 06, version 2.01: 44 reactions and 67 genes.

1. 1-Pyrroline-4-hydroxy-2-carboxylate aminohydrolase (decyclizing), EC 3.5.4.22
   1-Pyrroline-4-hydroxy-2-carboxylate + H2O + H+ <=> 2,5-Dioxopentanoate + Ammonium  (cytosol)
   Genes: SA20_RS20560
   MetaNetX MNXR93752

2. 5-deoxyadenosine nuclosidase
   5-Deoxyadenosine + H2O => 5-deoxyribose + Adenine  (cytosol)

3. acetylornithine transaminase, EC 2.6.1.11
   N(2)-acetyl-L-ornithine + 2-Oxoglutarate <=> 2-acetamido-5-oxopentanoate + L-glutamate  (cytosol)
   Genes: 1265614.3.3520_7.peg
   MetaNetX MNXR30610

4. glutamate 5-kinase, EC 2.7.2.11
   ATP + L-glutamate => ADP + L-Glutamate 5-phosphate  (cytosol)
   Genes: 1265614.3.3584.peg
   MetaNetX MNXR32778

5. Glutamate-5-semialdehyde dehydrogenase, reversible, EC 1.2.1.41
   L-Glutamate 5-phosphate + H+ + NADPH <=> L-Glutamate 5-semialdehyde + NADP+ + phosphate  (cytosol)
   Genes: SA20_RS23410
   MetaNetX MNXR2454

6. ornithine transacetylase, EC 2.3.1.35
   N(2)-acetyl-L-ornithine + L-glutamate <=> N-acetyl-L-glutamate(2-) + Ornithine  (cytosol)
   Genes: 1265614.3.3519.peg
   MetaNetX MNXR32051

7. acetylglutamate kinase, EC 2.7.2.8
   N-acetyl-L-glutamate(2-) + ATP => N-acetyl-L-gamma-glutamyl phosphate(3-) + ADP  (cytosol)
   Genes: (SA20_RS23150 or WP_001068660.1) or (SA20_RS23150 or WP_001068660.1)
   MetaNetX MNXR382

8. L-Arginine:glycine amidinotransferase
   4-Aminobutanoate + L-arginine <=> 4-Guanidinobutanoate + Ornithine  (cytosol)
   Genes: SA20_RS23120 or SA20_RS27680 or WP_000130175.1 or SA20_RS19630

9. 4-Guanidinobutanoate amidinohydrolase
   4-Guanidinobutanoate + H2O <=> 4-Aminobutanoate + Urea  (cytosol)
   Genes: WP_001180680.1 or SA20_RS15160

10. Adenosylmethionine Decarboxylase, EC 4.1.1.50
   S-Adenosyl-L-methionine + H+ => S-Adenosylmethioninamine + CO2  (cytosol)
   Genes: SA20_RS26065
   Rhea 15984; KEGG R00178; MetaNetX MNXR95455

11. allophanate hydrolase, EC 3.5.1.54
   Allophanate + H2O + 3 H+ => 2 CO2 + 2 Ammonium  (cytosol)
   Genes: SA20_RS19255 and SA20_RS19250
   MetaNetX MNXR81667

12. amidase, EC 3.5.1.4
   4-Guanidinobutanamide + H2O => 4-Guanidinobutanoate + Ammonium  (cytosol)
   Genes: SA20_RS23340
   MetaNetX MNXR81677

13. amidase, EC 3.5.1.4
   H2O + 2-Phenylacetamide => Ammonium + phenylacetate  (cytosol)
   Genes: SA20_RS23340
   MetaNetX MNXR81678

14. amidase, EC 3.5.1.4
   Acetamide + H2O => Acetate + Ammonium  (cytosol)
   Genes: SA20_RS23340
   MetaNetX MNXR81680

15. amidase, EC 3.5.1.4
   Acrylamide + H2O => acrylate + Ammonium  (cytosol)
   Genes: SA20_RS23340
   MetaNetX MNXR81681

16. Arginine deiminase, EC 3.5.3.6
   L-arginine + H2O => L-citrulline + Ammonium  (cytosol)
   Genes: (SA20_RS13385 or WP_000410847.1) or (SA20_RS13385 or WP_000410847.1)
   MetaNetX MNXR81722

17. arginine decarboxylase, EC 4.1.1.19
   L-arginine + H+ => agmatinium(2+) + CO2  (cytosol)
   Genes: SA20_RS15540 or SA20_RS10415 or (WP_000978690.1 or WP_001278580.1)
   MetaNetX MNXR778

18. agmatinase, EC 3.5.3.11
   agmatinium(2+) + H2O => Putrescine + Urea  (cytosol)
   Genes: WP_006787331.1 or SA20_RS10370
   MetaNetX MNXR558

19. Spermidine:putrescine 4-aminobutyltransferase
   Putrescine + Spermidine <=> trimethylenediaminium + Homospermidine  (cytosol)
   Genes: SA20_RS23070 or WP_000197213.1

20. Putrescine:putrescine 4-aminobutyltransferase (ammonia-forming)
   2 Putrescine <=> Homospermidine + Ammonium  (cytosol)
   Genes: SA20_RS23070 or WP_000197213.1

21. Putrescine Transaminase, EC 2.6.1.29
   2-Oxoglutarate + Putrescine => 4-Aminobutanal + L-glutamate  (cytosol)
   Genes: WP_000581214.1 or SA20_RS26440
   MetaNetX MNXR32288

22. Arginine racemase
   L-arginine <=> D-arginine  (cytosol)
   Genes: SA20_RS08710 or SA20_RS25165

23. Arginine succinyltransferase, EC 2.3.1.109
   L-arginine + Succinyl-CoA => CoA + H+ + N2-Succinyl-L-arginine  (cytosol)
   Genes: SA20_RS12380 or WP_001263885.1
   MetaNetX MNXR879

24. Succinylarginine dihydrolase, EC 2.6.1.69
   2 H2O + 2 H+ + N2-Succinyl-L-arginine => CO2 + 2 Ammonium + N2-Succinyl-L-ornithine  (cytosol)
   Genes: (SA20_RS12370 or WP_000123949.1) or (WP_000410847.1 or SA20_RS13385)
   MetaNetX MNXR84149

25. Succinylornithine transaminase, EC 2.6.1.81
   2-Oxoglutarate + N2-Succinyl-L-ornithine => L-glutamate + N2-Succinyl-L-glutamate 5-semialdehyde  (cytosol)
   Genes: SA20_RS12385
   MetaNetX MNXR32423

26. Succinylglutamic semialdehyde dehydrogenase, EC 1.2.1.71
   H2O + NAD+ + N2-Succinyl-L-glutamate 5-semialdehyde => 2 H+ + NADH + N2-Succinyl-L-glutamate  (cytosol)
   Genes: SA20_RS12375
   MetaNetX MNXR4831

27. Succinylglutamate desuccinylase, EC 3.5.1.96
   H2O + N2-Succinyl-L-glutamate => L-glutamate + Succinate  (cytosol)
   Genes: (WP_000368450.1 or SA20_RS12365) or (WP_000368450.1 or SA20_RS12365)
   MetaNetX MNXR32394

28. Carbamate kinase, EC 2.7.2.2
   ATP + CO2 + Ammonium <=> ADP + Carbamoyl phosphate + 2 H+  (cytosol)
   Genes: WP_000428749.1 or WP_000855343.1 or SA20_RS13390 or SA20_RS19995
   MetaNetX MNXR81878

29. N-acetylornithine carbamoyltransferase, EC 2.1.3.9
   N(2)-acetyl-L-ornithine + Carbamoyl phosphate => N-Acetyl-L-citrulline + phosphate  (cytosol)
   Genes: WP_000593034.1 or WP_000098645.1 or SA20_RS10360 or SA20_RS19625 or WP_000087326.1
   MetaNetX MNXR8742

30. Creatinine iminohydrolase
   creatinine + H2O + H+ <=> N-Methylhydantoin + Ammonium  (cytosol)
   Genes: WP_001176284.1 or SA20_RS17155

31. L-Erythro-4-Hydroxyglutamate:2-Oxoglutarate Aminotransferase, EC 2.6.1.1
   2-Oxoglutarate + erythro-4-hydroxy-L-glutamate(1-) => 4-hydroxy-2-oxoglutarate(2-) + L-glutamate  (cytosol)
   Genes: WP_000462653.1 or SA20_RS21175
   MetaNetX MNXR33771

32. 2-dehydro-3-deoxy-phosphogluconate aldolase, EC 4.1.2.14
   4-hydroxy-2-oxoglutarate(2-) <=> glyoxylate + Pyruvate  (cytosol)
   Genes: ((SA20_RS23680 or SA20_RS17935 or SA20_RS13485) and SA20_RS17935) or (SA20_RS23680 or SA20_RS17935 or SA20_RS13485)
   MetaNetX MNXR1487

33. gamma-glutamyl-gamma aminobutyric acid dehydrogenase, EC 1.2.1.-
   gamma-glutamyl-gamma-butyraldehyde + H2O + NADP+ <=> gamma-glutamyl-gamma aminobutyric acid + 2 H+ + NADPH  (cytosol)
   Genes: SA20_RS14885 or WP_001289141.1 or WP_000799940.1
   MetaNetX MNXR2598

34. Gamma-glutamyl-gamma aminobutyric acid dehydrogenase, NAD, EC 1.2.1.-
   gamma-glutamyl-gamma-butyraldehyde + H2O + NAD+ <=> gamma-glutamyl-gamma aminobutyric acid + 2 H+ + NADH  (cytosol)
   Genes: WP_001289141.1 or WP_000799940.1 or SA20_RS14885
   MetaNetX MNXR85589

35. S-Adenosyl-L-methionine:[myelin-basic-protein]-arginine N-omega methyltransferase
   S-Adenosyl-L-methionine + [Myeline basic protein] L-arginine <=> S-Adenosyl-L-homocysteine + H+ + [Myeline basic protein] N(omega)-methyl-L-arginine  (cytosol)
   Genes: WP_000095952.1

36. methylthioadenosine nucleosidase, EC 3.2.2.16
   5-Methylthioadenosine + H2O => 5-Methylthio-D-ribose + Adenine  (cytosol)
   Genes: SA20_RS28180 and SA20_RS28180
   MetaNetX MNXR3638

37. L-ProlineNADP+ 5-oxidoreductase, EC 1.5.1.2
   NADP+ + L-proline <=> 1-Pyrroline-5-carboxylate + 2 H+ + NADPH  (cytosol)
   Genes: SA20_RS20700 or WP_000412193.1
   MetaNetX MNXR7299

38. L-ProlineNAD+ 5-Oxidoreductase, EC 1.5.1.2, 1.5.99.8
   NAD+ + L-proline => 1-Pyrroline-5-carboxylate + 2 H+ + NADH  (cytosol)
   Genes: WP_000412193.1 or SA20_RS20700
   Rhea 14108; KEGG R01248; MetaNetX MNXR102303

39. Proline Dehydrogenase, EC 1.5.-.-, 1.5.99.8
   FAD + L-proline => 1-Pyrroline-5-carboxylate + FADH2 + H+  (cytosol)
   Genes: SA20_RS21510
   KEGG R10507; MetaNetX MNXR103187

40. Proline dehydrogenase (trans-4-Hydroxy-L-proline), EC 1.5.99.8
   trans-4-hydroxy-L-proline + FAD <=> L-1-Pyrroline-3-hydroxy-5-carboxylate + FADH2 + H+  (cytosol)
   Genes: SA20_RS21510
   MetaNetX MNXR85051

41. Glutathionylspermidine amidase, EC 3.5.1.78
   Glutathionylspermidine + H2O => Reduced glutathione + Spermidine  (cytosol)
   Genes: SA20_RS10655
   MetaNetX MNXR2822

42. Glutathionylspermidine synthetase, EC 6.3.1.8
   ATP + Reduced glutathione + Spermidine => ADP + Glutathionylspermidine + H+ + phosphate  (cytosol)
   Genes: WP_000442833.1 or SA20_RS10655
   MetaNetX MNXR2823

43. Spermidine acetyltransferase, EC 2.3.1.57
   Acetyl-CoA + Spermidine => N(1)-acetylspermidinium(2+) + CoA + H+  (cytosol)
   Genes: WP_000199997.1 or SA20_RS16105
   MetaNetX MNXR104491

44. Spermidine acetyltransferase (N8), EC 2.3.1.57, 2.6.1.29
   Acetyl-CoA + Spermidine => CoA + H+ + N(8)-acetylspermidinium(2+)  (cytosol)
   Genes: WP_000199997.1 or SA20_RS16105
   MetaNetX MNXR104492

Genes: SA20_RS20560, WP_001180680.1, SA20_RS15160, SA20_RS23150, WP_001068660.1, WP_000593034.1, WP_000098645.1, SA20_RS10360, SA20_RS19625, WP_000087326.1, 1265614.3.3520_7.peg, SA20_RS26065, WP_006787331.1, SA20_RS10370, SA20_RS19255, SA20_RS19250, SA20_RS23340, SA20_RS23120, SA20_RS27680, WP_000130175.1, SA20_RS19630, SA20_RS13385, WP_000410847.1, SA20_RS15540, SA20_RS10415, WP_000978690.1, WP_001278580.1, SA20_RS08710, SA20_RS25165, SA20_RS12380, WP_001263885.1, WP_000428749.1, WP_000855343.1, SA20_RS13390, SA20_RS19995, WP_001176284.1, SA20_RS17155, SA20_RS23680, SA20_RS17935, SA20_RS13485, WP_000462653.1, SA20_RS21175, SA20_RS23410, SA20_RS14885, WP_001289141.1, WP_000799940.1, 1265614.3.3584.peg, SA20_RS10655, WP_000442833.1, WP_000095952.1, SA20_RS28180, 1265614.3.3519.peg, SA20_RS20700, WP_000412193.1, SA20_RS21510, SA20_RS23070, WP_000197213.1, WP_000581214.1, SA20_RS26440, SA20_RS12370, WP_000123949.1, WP_000368450.1, SA20_RS12365, SA20_RS12375, SA20_RS12385, WP_000199997.1, SA20_RS16105

Subsystem: Arginine and proline metabolism